One subsystem of AGORA2 Streptococcus agalactiae GB00002, a genome-scale metabolic model of Streptococcus agalactiae GB00002, version 2.01: 3 reactions and 1 gene.

1. 3-Hydroxy-OPC4-CoA :NAD+ Oxidoreductase
   3-Hydroxy-OPC4-CoA + Nicotinamide adenine dinucleotide <-> 3-Oxo-OPC4-CoA + proton + Nicotinamide adenine dinucleotide - reduced  (cytosol)
   Genes: SAG0300_RS111265

2. 3-Hydroxy-OPC6-CoA:NAD+ Oxidoreductase
   3-Hydroxy-OPC6-CoA + Nicotinamide adenine dinucleotide <-> 3-Oxo-OPC6-CoA + proton + Nicotinamide adenine dinucleotide - reduced  (cytosol)
   Genes: SAG0300_RS111265

3. 3-Hydroxy-OPC8-CoA:NAD+ Oxidoreductase
   3-Hydroxy-OPC8-CoA + Nicotinamide adenine dinucleotide <-> 3-Oxo-OPC8-CoA + proton + Nicotinamide adenine dinucleotide - reduced  (cytosol)
   Genes: SAG0300_RS111265

Subsystem: Fatty acid biosynthesis